Pathway: Glycerolipid metabolism - Myroides sp. ZB35
KEGG pathway myz00561
Organism: Myroides sp. ZB35 (Prokaryotes > Bacteria > Bacteroidota > Myroides)
Projected from a reference pathway through KEGG orthologs, so not all of it need apply to this organism.
Only part of this genome's gene assignments is listed here.
Class: Metabolism > Lipid metabolism

[Acylglycerol degradation (module M00098, partly present)]
Step 1: Triacylglycerol => 1,2-Diacyl-sn-glycerol. Triacylglycerol + H2O <=> 1,2-Diacyl-sn-glycerol + Fatty acid (R02250, EC 3.1.1.3). Catalysed by triacylglycerol lipase: BK054_13610.
Step 2: 1,2-Diacyl-sn-glycerol => 1-Acylglycerol. 1,2-Diacyl-sn-glycerol + H2O <=> 1-Acylglycerol + Fatty acid (R02687, EC 3.1.1.3). Catalysed by triacylglycerol lipase: BK054_13610.
Step 3: 1-Acylglycerol => Glycerol. Reaction R01351.

[Further reactions]
* 1-Acyl-sn-glycerol 3-phosphate => Phosphatidate. Phosphatidate + CoA <=> 1-Acyl-sn-glycerol 3-phosphate + Acyl-CoA (R02241, EC 2.3.1.51). Catalysed by 1-acyl-sn-glycerol-3-phosphate acyltransferase: BK054_04555, BK054_05655.
* 1,2-Diacyl-sn-glycerol => Phosphatidate. ATP + 1,2-Diacyl-sn-glycerol <=> ADP + Phosphatidate (R02240, EC 2.7.1.107). Catalysed by diacylglycerol kinase (ATP): BK054_14110.
* D-Glyceraldehyde <=> D-Glycerate. D-Glyceraldehyde + NAD+ + H2O <=> D-Glycerate + NADH + H+ (R01752, EC 1.2.1.3). Catalysed by aldehyde dehydrogenase (NAD+): BK054_12625.
* Glycerol <=> D-Glyceraldehyde. Glycerol + NADP+ <=> D-Glyceraldehyde + NADPH + H+ (R01041, EC 1.1.1.2). Catalysed by alcohol dehydrogenase (NADP+): BK054_12060.
